Cardiolipin Biosynthesis CL(10:0(3-OH)/15:0/10:0(3-OH)/15:0) (SMP0676812)

Organism: Shewanella denitrificans (strain OS217 / ATCC BAA-1090 / DSM 15013)
Category: Metabolite Pathway / Metabolic
Propagated by homology from SMP0631275

Description:
Phospholipids are membrane components in E. coli. The major phospholipids of E. coli are phosphatidylethanolamine, phosphatidylglycerol, and cardiolipin. All phospholipids contain sn-glycerol-3-phosphate esterified with fatty acids at the sn-1 and sn-2 positions. The reaction starts from a glycerone phosphate (dihydroxyacetone phosphate) produced in glycolysis. The glycerone phosphate is transformed into an sn-glycerol 3-phosphate (glycerol 3 phosphate) by NADPH-driven glycerol-3-phosphate dehydrogenase. sn-Glycerol 3-phosphate is transformed to a 1-acyl-sn-glycerol 3-phosphate (lysophosphatidic acid). This can be achieved by an sn-glycerol-3-phosphate acyltransferase that interacts either with a long-chain acyl-CoA or with an acyl-[acp]. The 1-acyl-sn-glycerol 3-phosphate is transformed into a 1,2-diacyl-sn-glycerol 3-phosphate (phosphatidic acid) through a 1-acylglycerol-3-phosphate O-acyltransferase. This compound is then converted into a CPD-diacylglycerol through a CTP phosphatidate cytididyltransferase. CPD-diacylglycerol can be transformed either into an L-1-phosphatidylserine or an L-1-phosphatidylglycerol-phosphate through a phosphatidylserine synthase or a phosphatidylglycerophosphate synthase, respectively. The L-1-phosphatidylserine transforms into L-1-phosphatidylethanolamine through a phosphatidylserine decarboxylase. On the other hand, L-1-phosphatidylglycerol-phosphate gets transformed into an L-1-phosphatidyl-glycerol through a phosphatidylglycerophosphatase. These 2 products combine to produce a cardiolipin and an ethanolamine. The L-1 phosphatidyl-glycerol can also interact with cardiolipin synthase resulting in a glycerol and a cardiolipin.